One subsystem of AGORA 1.03 Pseudomonas stutzeri DSM 4166, a genome-scale metabolic model of Pseudomonas stutzeri DSM 4166: 14 reactions and 15 genes.

1. Cytosine Deaminase, EC 3.5.4.1
   cytosine + H2O + H+ => Ammonium + uracil  (cytosol)
   Genes: g.3863.peg.2891

2. Dihydropyrimidinase (5, 6-Dihydrouracil), EC 3.5.2.2
   5,6-dihydrouracil + H2O => N-carbamoyl-beta-alaninate + H+  (cytosol)
   Genes: g.3863.peg.4168 or g.3863.peg.4137 or g.3863.peg.2115 or g.3863.peg.316

3. Dihydropyrimidinase (Dihydrothymine), EC 3.5.2.2
   5,6-dihydrothymine + H2O => 3-Ureidoisobutyrate + H+  (cytosol)
   Genes: g.3863.peg.4137 or g.3863.peg.4168 or g.3863.peg.316 or g.3863.peg.2115

4. DUTP Diphosphatase, EC 3.6.1.-, 3.6.1.23, 3.6.1.9
   dUTP + H2O => dUMP + H+ + Diphosphate  (cytosol)
   Genes: g.3863.peg.3955 or (g.3863.peg.2829 or g.3863.peg.1703)

5. 5-Nucleotidase (dUMP), EC 3.1.3.5, 3.1.3.89
   dUMP + H2O => Deoxyuridine + phosphate  (cytosol)
   Genes: g.3863.peg.3729 or g.3863.peg.369

6. 5-Methylcytosine aminohydrolase
   5-Methylcytosine + H2O + H+ => Ammonium + Thymine  (cytosol)
   Genes: g.3863.peg.2891

7. Thymidine Phosphorylase, EC 2.4.2.2, 2.4.2.4
   phosphate + Thymidine <=> 2-Deoxy-D-ribose 1-phosphate + Thymine  (cytosol)
   Genes: g.3863.peg.4238 or g.3863.peg.3405

8. 5-Nucleotidase (dCMP), EC 3.1.3.5, 3.1.3.89
   dCMP + H2O => Deoxycytidine + phosphate  (cytosol)
   Genes: g.3863.peg.3729

9. Deoxycytidine Deaminase, EC 3.5.4.5
   Deoxycytidine + H2O + H+ => Deoxyuridine + Ammonium  (cytosol)
   Genes: g.3863.peg.1161

10. 5-Nucleotidase (CMP), EC 3.1.3.5, 3.1.3.91
   CMP + H2O => Cytidine + phosphate  (cytosol)
   Genes: g.3863.peg.3729

11. Cytidine Deaminase, EC 3.5.4.5
   Cytidine + H2O + H+ => Ammonium + Uridine  (cytosol)
   Genes: g.3863.peg.1161

12. 5-Nucleotidase (dTMP), EC 3.1.3.35, 3.1.3.5, 3.1.3.89
   dTMP + H2O => phosphate + Thymidine  (cytosol)
   Genes: g.3863.peg.3729

13. P1,P4-Bis(5-nucleosyl)-tetraphosphate nucleotidohydrolase
   H2O + P1,P4-Bis(5-uridyl) tetraphosphate; UppppU <=> 2 H+ + UMP + UTP  (cytosol)
   Genes: g.3863.peg.4077 or g.3863.peg.2652

14. 5-Nucleotidase (UMP), EC 3.1.3.5
   H2O + UMP => phosphate + Uridine  (cytosol)
   Genes: g.3863.peg.3729

Genes: g.3863.peg.2891, g.3863.peg.1161, g.3863.peg.4168, g.3863.peg.4137, g.3863.peg.2115, g.3863.peg.316, g.3863.peg.3955, g.3863.peg.2829, g.3863.peg.1703, g.3863.peg.3729, g.3863.peg.369, g.3863.peg.4238, g.3863.peg.3405, g.3863.peg.4077, g.3863.peg.2652

Subsystem: Pyrimidine catabolism